A KEGG organism pathway
Organism: Acidovorax carolinensis NA2 (Prokaryotes > Bacteria > Betaproteobacteria > Acidovorax) (part 7 of 9)
The steps and any description are KEGG's general ones. This genome's genes are matched to them by orthology.

Further reactions:
  Retinol <=> Retinal. Retinol + NAD+ <=> Retinal + NADH + H+ (R02124, EC 1.1.1.1). Catalysed by S-(hydroxymethyl)glutathione dehydrogenase / alcohol dehydrogenase: CBP33_06275.
  CoA <=> Acyl-carrier protein. CoA + Apo-[acyl-carrier protein] <=> Adenosine 3',5'-bisphosphate + Acyl-carrier protein (R01625, EC 2.7.8.7). Catalysed by holo-[acyl-carrier protein] synthase: CBP33_13800.
  Acetyl-CoA <=> Malonyl-CoA. Malonyl-CoA <=> Acetyl-CoA + CO2 (R00233, EC 4.1.1.9). Catalysed by malonyl-CoA decarboxylase: CBP33_07580.
  Acetoacetyl-CoA <=> Acetoacetate. Succinyl-CoA + Acetoacetate <=> Succinate + Acetoacetyl-CoA (R00410, EC 2.8.3.5). Catalysed by 3-oxoacid CoA-transferase subunit A: CBP33_10590; 3-oxoacid CoA-transferase subunit B: CBP33_10585.
  Acetoacetyl-CoA <=> Acetoacetate. ATP + Acetoacetate + CoA <=> AMP + Diphosphate + Acetoacetyl-CoA (R01357, EC 6.2.1.16). Catalysed by acetoacetyl-CoA synthetase: CBP33_00330.
  Acetoacetyl-CoA <=> (S)-3-Hydroxybutanoyl-CoA. (S)-3-Hydroxybutanoyl-CoA + NADP+ <=> Acetoacetyl-CoA + NADPH + H+ (R01976, EC 1.1.1.157). Catalysed by 3-hydroxybutyryl-CoA dehydrogenase: CBP33_02155, CBP33_08940.
  (R)-3-Hydroxybutanoyl-CoA <=> Poly-beta-hydroxybutyrate. n (R)-3-Hydroxybutanoyl-CoA <=> Poly-beta-hydroxybutyrate + n CoA (R04254, EC 2.3.1.304). Catalysed by poly[(R)-3-hydroxyalkanoate] polymerase subunit PhaC: CBP33_09630, CBP33_17370.
  Poly-beta-hydroxybutyrate <=> (R)-3-((R)-3-Hydroxybutanoyloxy)butanoate. Poly-beta-hydroxybutyrate + H2O <=> Poly[(R)-3-hydroxybutanoate]x + (R)-3-((R)-3-Hydroxybutanoyloxy)butanoate (R05118, EC 3.1.1.75). Catalysed by poly(3-hydroxybutyrate) depolymerase: CBP33_09695.
  (R)-3-((R)-3-Hydroxybutanoyloxy)butanoate <=> (R)-3-Hydroxybutanoate. (R)-3-((R)-3-Hydroxybutanoyloxy)butanoate + H2O <=> 2 (R)-3-Hydroxybutanoate (R00048, EC 3.1.1.22). Catalysed by hydroxybutyrate-dimer hydrolase: CBP33_06710.
  3-Oxopropanoate <=> beta-Alanine. L-Alanine + 3-Oxopropanoate <=> Pyruvate + beta-Alanine (R00907, EC 2.6.1.18). Catalysed by beta-alanine--pyruvate transaminase: CBP33_18030.
  Propanoyl-CoA <=> Propanoyl phosphate. Propanoyl-CoA + Orthophosphate <=> Propanoyl phosphate + CoA (R00921, EC 2.3.1.8). Catalysed by phosphate acetyltransferase: CBP33_17395.
  Methylmalonate <=> (R)-Methylmalonyl-CoA. Methylmalonate + CoA + ATP <=> (R)-Methylmalonyl-CoA + AMP + Diphosphate (R03383, EC 6.2.1.-). Catalysed by malonyl-CoA/methylmalonyl-CoA synthetase: CBP33_07595.
  Propanoyl-CoA <=> 2-Methylacetoacetyl-CoA. Propanoyl-CoA + Acetyl-CoA <=> CoA + 2-Methylacetoacetyl-CoA (R00927, EC 2.3.1.16). Catalysed by acetyl-CoA acyltransferase: CBP33_08760, CBP33_00680, CBP33_02720.
  2,5-Dichloro-4-oxohex-2-enedioate <=> 2,5-Dichloro-carboxymethylenebut-2-en-4-olide. 2,5-Dichloro-carboxymethylenebut-2-en-4-olide + H2O <=> 2,5-Dichloro-4-oxohex-2-enedioate (R06835, EC 3.1.1.45). Catalysed by carboxymethylenebutenolidase: CBP33_14025.
  L-Glutamate <=> L-Glutamine. L-Glutamine + H2O <=> L-Glutamate + Ammonia (R00256, EC 6.3.5.5). Catalysed by carbamoyl-phosphate synthase large subunit: carB; carbamoyl-phosphate synthase small subunit: CBP33_12460.
  L-Glutamate <=> D-Glutamate (R00260, EC 5.1.1.3). Catalysed by glutamate racemase: CBP33_07500.
  2-Oxoglutarate <=> L-Glutamate. 2 L-Glutamate + NADP+ <=> L-Glutamine + 2-Oxoglutarate + NADPH + H+ (R00114, EC 1.4.1.13). Catalysed by glutamate synthase (NADPH) large chain: CBP33_15325; glutamate synthase (NADPH) small chain: gltD.
  L-Glutamate <=> (S)-1-Pyrroline-5-carboxylate. (S)-1-Pyrroline-5-carboxylate + NAD+ + 2 H2O <=> L-Glutamate + NADH + H+ (R00707, EC 1.2.1.88). Catalysed by RHH-type transcriptional regulator, proline utilization regulon repressor / proline dehydrogenase / delta 1-pyrroline-5-carboxylate dehydrogenase: putA.
  2-Oxoglutarate <=> L-Glutamate. L-Glutamate + NAD+ + H2O <=> 2-Oxoglutarate + Ammonia + NADH + H+ (R00243, EC 1.4.1.3). Catalysed by glutamate dehydrogenase (NAD(P)+): CBP33_00725.
  Glyoxylate <=> Glycolate. Glycolate + NADP+ <=> Glyoxylate + NADPH + H+ (R00465, EC 1.1.1.79). Catalysed by glyoxylate/hydroxypyruvate/2-ketogluconate reductase: CBP33_08215; glyoxylate/hydroxypyruvate reductase: CBP33_15730.
  L-erythro-4-Hydroxyglutamate <=> L-1-Pyrroline-3-hydroxy-5-carboxylate. L-1-Pyrroline-3-hydroxy-5-carboxylate + NAD+ + 2 H2O <=> L-erythro-4-Hydroxyglutamate + NADH + H+ (R04444, EC 1.2.1.88). Catalysed by RHH-type transcriptional regulator, proline utilization regulon repressor / proline dehydrogenase / delta 1-pyrroline-5-carboxylate dehydrogenase: putA.
  L-erythro-4-Hydroxyglutamate <=> L-1-Pyrroline-3-hydroxy-5-carboxylate. L-1-Pyrroline-3-hydroxy-5-carboxylate + NADP+ + 2 H2O <=> L-erythro-4-Hydroxyglutamate + NADPH + H+ (R04445, EC 1.2.1.88). Catalysed by RHH-type transcriptional regulator, proline utilization regulon repressor / proline dehydrogenase / delta 1-pyrroline-5-carboxylate dehydrogenase: putA.
  L-erythro-4-Hydroxyglutamate <=> L-4-Hydroxyglutamate semialdehyde. L-erythro-4-Hydroxyglutamate + NADH + H+ <=> L-4-Hydroxyglutamate semialdehyde + NAD+ + H2O (R05051, EC 1.2.1.88). Catalysed by RHH-type transcriptional regulator, proline utilization regulon repressor / proline dehydrogenase / delta 1-pyrroline-5-carboxylate dehydrogenase: putA.
  Glyoxylate <=> Glycolate. Glycolate + Acceptor <=> Glyoxylate + Reduced acceptor (R00476, EC 1.1.99.14). Catalysed by glycolate dehydrogenase FAD-linked subunit: CBP33_01765; glycolate dehydrogenase FAD-binding subunit: CBP33_00855; glycolate dehydrogenase iron-sulfur subunit: CBP33_00865.
  D-Threonine <=> Glycine. D-Threonine <=> Glycine + Acetaldehyde (R08195, EC 4.1.2.42). Catalysed by D-threonine aldolase: CBP33_02375.
  Ammonia <=> Hydroxylamine. Ammonia + NAD+ + H2O <=> Hydroxylamine + NADH + H+ (R00143, EC 1.7.99.1). Catalysed by nitrite reductase (NO-forming) / hydroxylamine reductase: CBP33_09255.
  Acetate <=> Acetyl-CoA. ATP + Acetate + CoA <=> ADP + Acetyl-CoA + Orthophosphate (R00229, EC 6.2.1.13). Catalysed by acetate---CoA ligase (ADP-forming): CBP33_15790, CBP33_16260.
  Acetate <=> Acetyl adenylate. ATP + Acetate <=> Diphosphate + Acetyl adenylate (R00316, EC 6.2.1.1). Catalysed by acetyl-CoA synthetase: CBP33_07535, CBP33_08165.
  Acetyl adenylate <=> Acetyl-CoA. Acetyl adenylate + CoA <=> AMP + Acetyl-CoA (R00236, EC 6.2.1.1). Catalysed by acetyl-CoA synthetase: CBP33_07535, CBP33_08165.
  Acetaldehyde <=> Acetate. Acetaldehyde + NAD+ + H2O <=> Acetate + NADH + H+ (R00710, EC 1.2.1.3). Catalysed by aldehyde dehydrogenase (NAD+): CBP33_12155; alcohol / (R,R)-butanediol / aldehyde dehydrogenase: CBP33_05985.
  Acetaldehyde <=> Acetate. Acetaldehyde + NADP+ + H2O <=> Acetate + NADPH + H+ (R00711, EC 1.2.1.-). Catalysed by aldehyde dehydrogenase: CBP33_05365.
  Methylphosphonate <=> alpha-D-Ribose 1-methylphosphonate 5-triphosphate. ATP + Methylphosphonate <=> alpha-D-Ribose 1-methylphosphonate 5-triphosphate + Adenine (R10185, EC 2.7.8.37). Catalysed by alpha-D-ribose 1-methylphosphonate 5-triphosphate synthase subunit PhnL: CBP33_02010; alpha-D-ribose 1-methylphosphonate 5-triphosphate synthase subunit PhnI: CBP33_01990; alpha-D-ribose 1-methylphosphonate 5-triphosphate synthase subunit PhnH: CBP33_01985; alpha-D-ribose 1-methylphosphonate 5-triphosphate synthase subunit PhnG: CBP33_01980.
  alpha-D-Ribose 1-methylphosphonate 5-triphosphate <=> alpha-D-Ribose 1-methylphosphonate 5-phosphate. alpha-D-Ribose 1-methylphosphonate 5-triphosphate + H2O <=> alpha-D-Ribose 1-methylphosphonate 5-phosphate + Diphosphate (R10186, EC 3.6.1.63). Catalysed by alpha-D-ribose 1-methylphosphonate 5-triphosphate diphosphatase: CBP33_02015.
  alpha-D-Ribose 1-methylphosphonate 5-phosphate <=> alpha-D-Ribose 1,2-cyclic phosphate 5-phosphate. alpha-D-Ribose 1-methylphosphonate 5-phosphate + S-Adenosyl-L-methionine + Reduced acceptor <=> alpha-D-Ribose 1,2-cyclic phosphate 5-phosphate + Methane + L-Methionine + 5'-Deoxyadenosine + Acceptor (R10204, EC 4.7.1.1). Catalysed by alpha-D-ribose 1-methylphosphonate 5-phosphate C-P lyase: CBP33_01995.
  D-Ribose 1,5-bisphosphate <=> 5-Phospho-alpha-D-ribose 1-diphosphate. D-Ribose 1,5-bisphosphate + ATP <=> 5-Phospho-alpha-D-ribose 1-diphosphate + ADP (R06836, EC 2.7.4.23). Catalysed by ribose 1,5-bisphosphokinase: CBP33_01965.
  Pyruvate <=> (R)-Lactate. (R)-Lactate + 2 Ferricytochrome c <=> Pyruvate + 2 Ferrocytochrome c + 2 H+ (R00197, EC 1.1.2.4). Catalysed by D-lactate dehydrogenase (cytochrome): CBP33_00300, CBP33_16720.
  Pyruvate <=> Acetyl-CoA. Pyruvate + CoA + NAD+ <=> Acetyl-CoA + CO2 + NADH + H+ (R00209, EC 1.2.1.104). Catalysed by pyruvate dehydrogenase E1 component: CBP33_10095; dihydrolipoyl dehydrogenase: CBP33_09145, CBP33_10085, CBP33_10280; pyruvate dehydrogenase E2 component (dihydrolipoyllysine-residue acetyltransferase): CBP33_10090.
  Pyruvate <=> (R)-Lactate. (R)-Lactate + NAD+ <=> Pyruvate + NADH + H+ (R00704, EC 1.1.1.28). Catalysed by D-lactate dehydrogenase: CBP33_07170.
  Pyruvate <=> L-Cysteine. L-Cysteine + H2O <=> Hydrogen sulfide + Pyruvate + Ammonia (R00782, EC 4.4.1.13). Catalysed by cysteine-S-conjugate beta-lyase: CBP33_10430.
  L-Cystine <=> Thiocysteine. L-Cystine + H2O <=> Pyruvate + Ammonia + Thiocysteine (R02408, EC 4.4.1.13). Catalysed by cysteine-S-conjugate beta-lyase: CBP33_10430.
  D-Alanine <=> D-Alanyl-D-alanine. ATP + 2 D-Alanine <=> ADP + Orthophosphate + D-Alanyl-D-alanine (R01150, EC 6.3.2.4). Catalysed by D-alanine-D-alanine ligase: CBP33_03045.
  Pyruvate <=> Mercaptopyruvate. Mercaptopyruvate + Thioredoxin <=> Hydrogen sulfide + Pyruvate + Thioredoxin disulfide (R03105, EC 2.8.1.2). Catalysed by thiosulfate/3-mercaptopyruvate sulfurtransferase: CBP33_05700.
  L-Cysteine + [Enzyme]-cysteine <=> [Enzyme]-S-sulfanylcysteine. [Enzyme]-cysteine + L-Cysteine <=> [Enzyme]-S-sulfanylcysteine + L-Alanine (R07460, EC 2.8.1.7). Catalysed by cysteine desulfurase: CBP33_10200.
  Methylglyoxal <=> Hydroxyacetone. Methylglyoxal + NADPH + H+ <=> Hydroxyacetone + NADP+ (R02528, EC 1.1.1.-). Catalysed by NADP-dependent alcohol dehydrogenase: CBP33_01895.
  Phosphoenolpyruvate <=> Pyruvate. Nucleoside triphosphate + Pyruvate <=> NDP + Phosphoenolpyruvate (R02320, EC 2.7.1.40). Catalysed by pyruvate kinase: CBP33_17765.
  Oxaloacetate <=> L-Aspartate. L-Aspartate + H2O + Oxygen <=> Oxaloacetate + Ammonia + Hydrogen peroxide (R00357, EC 1.4.3.16). Catalysed by L-aspartate oxidase: CBP33_04225.
  2-Oxoglutarate <=> Succinyl-CoA. 2-Oxoglutarate + CoA + NAD+ <=> Succinyl-CoA + CO2 + NADH + H+ (R08549, EC 1.2.1.105). Catalysed by 2-oxoglutarate dehydrogenase E1 component: CBP33_09135; dihydrolipoyl dehydrogenase: CBP33_09145, CBP33_10085, CBP33_10280; 2-oxoglutarate dehydrogenase E2 component (dihydrolipoamide succinyltransferase): CBP33_09140.
  (3S)-Citramalyl-CoA <=> (S)-2-Methylmalate. Succinyl-CoA + (S)-2-Methylmalate <=> Succinate + (3S)-Citramalyl-CoA (R03154, EC 2.8.3.22). Catalysed by itaconate CoA-transferase: CBP33_00615.
  4-Hydroxybutanoic acid <=> Succinate semialdehyde. 4-Hydroxybutanoic acid + NAD+ <=> Succinate semialdehyde + NADH + H+ (R01644, EC 1.1.1.61). Catalysed by 4-hydroxybutyrate dehydrogenase: CBP33_08840.
  2-Hydroxy-2,4-pentadienoate <=> 2-Hydroxy-6-oxonona-2,4-diene-1,9-dioate. 2-Hydroxy-2,4-pentadienoate + Succinate <=> 2-Hydroxy-6-oxonona-2,4-diene-1,9-dioate + H2O (R02603, EC 3.7.1.14). Catalysed by 2-hydroxy-6-oxonona-2,4-dienedioate hydrolase: CBP33_06570.
  2-Hydroxy-2,4-pentadienoate <=> 2-Hydroxy-6-oxoocta-2,4,7-trienoate. 2-Hydroxy-6-oxoocta-2,4,7-trienoate + H2O <=> 2-Hydroxy-2,4-pentadienoate + Acrylic acid (R05362, EC 3.7.1.9). Catalysed by 2-hydroxymuconate-semialdehyde hydrolase: CBP33_01100, CBP33_05470.
  2-Hydroxy-6-oxoocta-2,4,7-trienoate <=> 3-Vinylcatechol. 3-Vinylcatechol + Oxygen <=> 2-Hydroxy-6-oxoocta-2,4,7-trienoate (R05404, EC 1.13.11.2). Catalysed by catechol 2,3-dioxygenase: CBP33_01070.
  2-Methylpropanoyl-CoA <=> 2-Methylprop-2-enoyl-CoA. 2-Methylpropanoyl-CoA + Acceptor <=> 2-Methylprop-2-enoyl-CoA + Reduced acceptor (R02661, EC 1.3.8.1, 1.3.8.7). Catalysed by butyryl-CoA dehydrogenase: CBP33_15830; acyl-CoA dehydrogenase: CBP33_00355, CBP33_00610, CBP33_08150, CBP33_08920, CBP33_16250, CBP33_16645, CBP33_17975.
  2-Methylprop-2-enoyl-CoA <=> (S)-3-Hydroxyisobutyryl-CoA. 2-Methylprop-2-enoyl-CoA + H2O <=> (S)-3-Hydroxyisobutyryl-CoA (R04224, EC 4.2.1.17). Catalysed by enoyl-CoA hydratase: CBP33_03630.
  (S)-3-Hydroxyisobutyrate <=> (S)-Methylmalonate semialdehyde. (S)-3-Hydroxyisobutyrate + NAD+ <=> (S)-Methylmalonate semialdehyde + NADH + H+ (R05066, EC 1.1.1.31). Catalysed by 3-hydroxyisobutyrate dehydrogenase: CBP33_09490.
  (S)-Methylmalonate semialdehyde <=> Propanoyl-CoA. (S)-Methylmalonate semialdehyde + CoA + NAD+ <=> Propanoyl-CoA + CO2 + NADH + H+ (R00935, EC 1.2.1.27). Catalysed by malonate-semialdehyde dehydrogenase (acetylating) / methylmalonate-semialdehyde dehydrogenase: CBP33_09510, CBP33_12555.
  (S)-Methylmalonate semialdehyde <=> Methylmalonate. (S)-Methylmalonate semialdehyde + NAD+ + H2O <=> Methylmalonate + NADH + H+ (R03869, EC 1.2.1.3). Catalysed by aldehyde dehydrogenase (NAD+): CBP33_12155.
  (S)-Methylmalonate semialdehyde <=> L-3-Aminoisobutanoate. L-Alanine + (S)-Methylmalonate semialdehyde <=> Pyruvate + L-3-Aminoisobutanoate (R04187, EC 2.6.1.18). Catalysed by beta-alanine--pyruvate transaminase: CBP33_18030.
  (9Z,12Z,15Z)-Octadecatrienoic acid <=> Phosphatidylcholine. Phosphatidylcholine + H2O <=> 1-Acyl-sn-glycero-3-phosphocholine + (9Z,12Z,15Z)-Octadecatrienoic acid (R07859, EC 3.1.1.4). Catalysed by phospholipase A1/A2: CBP33_16490.
  (9Z,12Z,15Z)-Octadecatrienoic acid <=> Phosphatidylcholine. Phosphatidylcholine + H2O <=> 2-Acyl-sn-glycero-3-phosphocholine + (9Z,12Z,15Z)-Octadecatrienoic acid (R07860, EC 3.1.1.32). Catalysed by phospholipase A1/A2: CBP33_16490.
  D-Phenylalanine <=> Phenylpyruvate. D-Phenylalanine + H2O + Quinone <=> Phenylpyruvate + Ammonia + Hydroquinone (R01374, EC 1.4.5.1). Catalysed by D-amino-acid dehydrogenase: CBP33_00425, CBP33_12550, CBP33_16575.
  Phenylpyruvate <=> 2-Hydroxyphenylacetate. Phenylpyruvate + Oxygen <=> 2-Hydroxyphenylacetate + CO2 (R01372, EC 1.13.11.27). Catalysed by 4-hydroxyphenylpyruvate dioxygenase: CBP33_02475.
  2,5-Dihydroxybenzoate <=> Maleylpyruvate. 2,5-Dihydroxybenzoate + Oxygen <=> Maleylpyruvate (R02656, EC 1.13.11.4). Catalysed by gentisate 1,2-dioxygenase: CBP33_05345.
  3-Fumarylpyruvate <=> Fumarate + Pyruvate. 3-Fumarylpyruvate + H2O <=> Fumarate + Pyruvate (R01085, EC 3.7.1.20). Catalysed by fumarylpyruvate hydrolase: CBP33_09605.
  L-Phenylalanine <=> 2-Phenylacetamide. L-Phenylalanine + Oxygen <=> 2-Phenylacetamide + CO2 (R00698, EC 1.11.1.21). Catalysed by catalase-peroxidase: CBP33_10605.
  L-Phenylalanine <=> L-Tyrosine. Tetrahydrobiopterin + L-Phenylalanine + Oxygen <=> Dihydrobiopterin + L-Tyrosine + H2O (R01795, EC 1.14.16.1). Catalysed by phenylalanine-4-hydroxylase: CBP33_02470.
  (S)-4-Hydroxymandelate <=> 4-Hydroxyphenylglyoxylate. (S)-4-Hydroxymandelate + Oxygen <=> 4-Hydroxyphenylglyoxylate + Hydrogen peroxide (R06633, EC 1.1.3.46). Catalysed by 4-hydroxymandelate oxidase: CBP33_11150.
  4-Coumaryl alcohol <=> p-Hydroxyphenyl lignin (R04007, EC 1.11.1.21). Catalysed by catalase-peroxidase: CBP33_10605.
  Coniferyl alcohol <=> Guaiacyl lignin (R02596, EC 1.11.1.21). Catalysed by catalase-peroxidase: CBP33_10605.
  Sinapyl alcohol <=> Syringyl lignin (R03919, EC 1.11.1.21). Catalysed by catalase-peroxidase: CBP33_10605.
  Itaconate <=> Itaconyl-CoA. ATP + Itaconate + CoA <=> ADP + Orthophosphate + Itaconyl-CoA (R02404, EC 6.2.1.5). Catalysed by succinyl-CoA synthetase alpha subunit: CBP33_18445; succinyl-CoA synthetase beta subunit: CBP33_18450.
  Itaconate <=> Itaconyl-CoA. Succinyl-CoA + Itaconate <=> Succinate + Itaconyl-CoA (R02407, EC 2.8.3.-). Catalysed by itaconate CoA-transferase: CBP33_00615.
  GTP <=> Guanosine 3'-diphosphate 5'-triphosphate. ATP + GTP <=> AMP + Guanosine 3'-diphosphate 5'-triphosphate (R00429, EC 2.7.6.5). Catalysed by GTP pyrophosphokinase: CBP33_07945; GTP diphosphokinase / guanosine-3',5'-bis(diphosphate) 3'-diphosphatase: CBP33_14670.
  Guanosine 3'-diphosphate 5'-triphosphate <=> Guanosine 3',5'-bis(diphosphate). Guanosine 3'-diphosphate 5'-triphosphate + H2O <=> Guanosine 3',5'-bis(diphosphate) + Orthophosphate (R03409, EC 3.6.1.11, 3.6.1.40). Catalysed by exopolyphosphatase / guanosine-5'-triphosphate,3'-diphosphate pyrophosphatase: CBP33_12375.
  Guanosine 3',5'-bis(diphosphate) <=> GDP. Guanosine 3',5'-bis(diphosphate) + H2O <=> GDP + Diphosphate (R00336, EC 3.1.7.2). Catalysed by GTP diphosphokinase / guanosine-3',5'-bis(diphosphate) 3'-diphosphatase: CBP33_14670.
  GDP <=> GTP. GTP + Pyruvate <=> GDP + Phosphoenolpyruvate (R00430, EC 2.7.1.40). Catalysed by pyruvate kinase: CBP33_17765.
  GTP <=> 3',5'-Cyclic GMP. GTP <=> 3',5'-Cyclic GMP + Diphosphate (R00434, EC 4.6.1.1). Catalysed by adenylate cyclase: CBP33_08905.
  Xanthosine 5'-phosphate <=> Xanthosine. Xanthosine 5'-phosphate + H2O <=> Xanthosine + Orthophosphate (R02719, EC 3.1.3.5). Catalysed by 5'-nucleotidase: CBP33_03405, CBP33_12610; 5'/3'-nucleotidase: CBP33_12875; 5'-nucleotidase / UDP-sugar diphosphatase: CBP33_18110.
  Xanthosine <=> Xanthine. Xanthosine + Orthophosphate <=> Xanthine + alpha-D-Ribose 1-phosphate (R02297, EC 2.4.2.1). Catalysed by purine/pyrimidine-nucleoside phosphorylase: CBP33_11845.
  dGTP <=> dGMP. dGTP + H2O <=> dGMP + Diphosphate (R01855, EC 3.6.1.-). Catalysed by XTP/dITP diphosphohydrolase: CBP33_14635.
  dGTP <=> Deoxyguanosine. dGTP + H2O <=> Deoxyguanosine + Triphosphate (R01856, EC 3.1.5.1). Catalysed by dGTPase: CBP33_15345.
  Deoxyguanosine <=> dGMP. dGMP + H2O <=> Deoxyguanosine + Orthophosphate (R01968, EC 3.1.3.5). Catalysed by 5'-nucleotidase: CBP33_03405, CBP33_12610; 5'/3'-nucleotidase: CBP33_12875; 5'-nucleotidase / UDP-sugar diphosphatase: CBP33_18110.
  Dihydrofolate <=> Folate. Dihydrofolate + NAD+ <=> Folate + NADH + H+ (R02235, EC 1.5.1.3). Catalysed by dihydrofolate reductase: CBP33_12675.
  Folate <=> Tetrahydrofolate. Tetrahydrofolate + 2 NAD+ <=> Folate + 2 NADH + 2 H+ (R00937, EC 1.5.1.3). Catalysed by dihydrofolate reductase: CBP33_12675.
  Tetrahydrofolate <=> 10-Formyltetrahydrofolate. 10-Formyltetrahydrofolate + H2O <=> Formate + Tetrahydrofolate (R00944, EC 3.5.1.10). Catalysed by formyltetrahydrofolate deformylase: CBP33_01775.
  Folinic acid <=> 5,10-Methenyltetrahydrofolate. ATP + Folinic acid + H+ <=> ADP + Orthophosphate + 5,10-Methenyltetrahydrofolate (R02301, EC 6.3.3.2). Catalysed by 5-formyltetrahydrofolate cyclo-ligase: CBP33_02435.
  Tetrahydrofolate <=> 10-Formyltetrahydrofolate. L-Methionyl-tRNA + 10-Formyltetrahydrofolate <=> Tetrahydrofolate + N-Formylmethionyl-tRNA (R03940, EC 2.1.2.9). Catalysed by methionyl-tRNA formyltransferase: CBP33_18215.
  Tetrahydrofolate <=> 5,10-Methenyltetrahydrofolate. 5'-Phosphoribosylglycinamide + 5,10-Methenyltetrahydrofolate + H2O <=> 5'-Phosphoribosyl-N-formylglycinamide + Tetrahydrofolate (R04326, EC 2.1.2.2). Catalysed by phosphoribosylglycinamide formyltransferase 1: CBP33_14330.
  Folate <=> Tetrahydrofolate. Tetrahydrofolate + 2 NADP+ <=> Folate + 2 NADPH + 2 H+ (R00940, EC 1.5.1.3). Catalysed by dihydrofolate reductase: CBP33_12675.
  Dihydrofolate <=> Folate. Dihydrofolate + NADP+ <=> Folate + NADPH + H+ (R02236, EC 1.5.1.3). Catalysed by dihydrofolate reductase: CBP33_12675.
  L-Methionine <=> Methanethiol. O-Acetyl-L-homoserine + Methanethiol <=> L-Methionine + Acetate (R00651, EC 2.5.1.49). Catalysed by O-acetylhomoserine (thiol)-lyase: CBP33_08860, CBP33_09205, CBP33_12625, CBP33_16405.
  Thiosulfate <=> Sulfite. Thiosulfate + Cyanide ion <=> Sulfite + Thiocyanate (R01931, EC 2.8.1.1). Catalysed by thiosulfate/3-mercaptopyruvate sulfurtransferase: CBP33_05700; thiosulfate sulfurtransferase: CBP33_09780.
  P1,P4-Bis(5'-adenosyl)tetraphosphate <=> ADP. P1,P4-Bis(5'-adenosyl)tetraphosphate + H2O <=> 2 ADP (R00125, EC 3.6.1.41). Catalysed by bis(5'-nucleosyl)-tetraphosphatase (symmetrical): CBP33_04745.
  AMP <=> Adenine. AMP + H2O <=> Adenine + D-Ribose 5-phosphate (R00182, EC 3.2.2.4). Catalysed by AMP nucleosidase: CBP33_02195.
  AMP <=> Adenosine. ATP + Adenosine <=> ADP + AMP (R00185, EC 2.7.1.20). Catalysed by adenosine kinase: CBP33_03565.
  Adenosine <=> Adenine. Adenosine + Orthophosphate <=> Adenine + alpha-D-Ribose 1-phosphate (R01561, EC 2.4.2.1). Catalysed by purine-nucleoside/S-methyl-5'-thioadenosine phosphorylase / adenosine deaminase: CBP33_09620; purine/pyrimidine-nucleoside phosphorylase: CBP33_11845.
  AMP <=> Adenine. AMP + Diphosphate <=> Adenine + 5-Phospho-alpha-D-ribose 1-diphosphate (R00190, EC 2.4.2.7). Catalysed by adenine phosphoribosyltransferase: CBP33_18595.
  ATP <=> 3',5'-Cyclic AMP. ATP <=> 3',5'-Cyclic AMP + Diphosphate (R00089, EC 4.6.1.1). Catalysed by adenylate cyclase: CBP33_08905.
  dATP <=> dADP. dATP + Pyruvate <=> dADP + Phosphoenolpyruvate (R01138, EC 2.7.1.40). Catalysed by pyruvate kinase: CBP33_17765.
  dADP <=> dAMP. ATP + dAMP <=> ADP + dADP (R01547, EC 2.7.4.3). Catalysed by adenylate kinase: CBP33_09400.
  dAMP <=> Deoxyadenosine. dAMP + H2O <=> Deoxyadenosine + Orthophosphate (R02088, EC 3.1.3.5). Catalysed by 5'-nucleotidase: CBP33_03405, CBP33_12610; 5'/3'-nucleotidase: CBP33_12875; 5'-nucleotidase / UDP-sugar diphosphatase: CBP33_18110.
  Methanesulfonic acid <=> Sulfite. Methanesulfonic acid + NADH + H+ + Oxygen <=> Formaldehyde + NAD+ + Sulfite + H2O (R09513, EC 1.14.13.111). Catalysed by toluene monooxygenase electron transfer component: CBP33_05305.
  Methanesulfonic acid <=> Sulfite. Methanesulfonic acid + Reduced FMN + Oxygen <=> FMN + Sulfite + H2O + Formaldehyde (R10206, EC 1.14.14.34, 1.14.14.5). Catalysed by FMN reductase: CBP33_09045, CBP33_18930; alkanesulfonate monooxygenase: CBP33_09055.
  Cob(I)yrinate a,c diamide <=> Adenosyl cobyrinate a,c diamide. Cob(I)yrinate a,c diamide + ATP <=> Adenosyl cobyrinate a,c diamide + Triphosphate (R05220, EC 2.5.1.17). Catalysed by cob(I)alamin adenosyltransferase: CBP33_00310; cob(I)alamin adenosyltransferase: CBP33_07735.
  1-(5'-Phosphoribosyl)-5-amino-4-imidazolecarboxamide <=> 5-Amino-4-imidazolecarboxyamide. 1-(5'-Phosphoribosyl)-5-amino-4-imidazolecarboxamide + Diphosphate <=> 5-Amino-4-imidazolecarboxyamide + 5-Phospho-alpha-D-ribose 1-diphosphate (R04378, EC 2.4.2.7). Catalysed by adenine phosphoribosyltransferase: CBP33_18595.
  Hypoxanthine <=> Adenine. Adenine + H2O <=> Hypoxanthine + Ammonia (R01244, EC 3.5.4.2). Catalysed by adenine deaminase: CBP33_04630.
  IMP <=> GMP. IMP + Ammonia + NADP+ <=> GMP + NADPH + H+ (R01134, EC 1.7.1.7). Catalysed by GMP reductase: CBP33_14110.
  Dimethylallyl diphosphate <=> tRNA containing 6-isopentenyladenosine. Dimethylallyl diphosphate + tRNA adenine <=> Diphosphate + tRNA containing 6-isopentenyladenosine (R01122, EC 2.5.1.75). Catalysed by tRNA dimethylallyltransferase: CBP33_13260.
  3-Methyl-2-oxobutanoic acid <=> L-Valine. L-Valine + Pyruvate <=> 3-Methyl-2-oxobutanoic acid + L-Alanine (R01215, EC 2.6.1.66). Catalysed by alanine-synthesizing transaminase: CBP33_13595.
  D-Fructose 1-phosphate <=> Glycerone phosphate. D-Fructose 1-phosphate <=> Glycerone phosphate + D-Glyceraldehyde (R02568, EC 4.1.2.13). Catalysed by fructose-bisphosphate aldolase, class II: CBP33_17745.
  D-Mannose <=> D-Mannose 6-phosphate. Protein N(pi)-phospho-L-histidine + D-Mannose <=> Protein histidine + D-Mannose 6-phosphate (R02630, EC 2.7.1.191). Catalysed by mannose PTS system EIIA component: CBP33_01430.
  CTP <=> CMP. CTP + H2O <=> CMP + Diphosphate (R00515, EC 3.6.1.-). Catalysed by nucleoside triphosphate pyrophosphatase: CBP33_09305.
  CMP <=> Cytidine. CMP + H2O <=> Cytidine + Orthophosphate (R00511, EC 3.1.3.5). Catalysed by 5'-nucleotidase: CBP33_03405, CBP33_12610; 5'/3'-nucleotidase: CBP33_12875; 5'-nucleotidase / UDP-sugar diphosphatase: CBP33_18110.
  Uracil <=> Cytosine. Cytosine + H2O <=> Uracil + Ammonia (R00974, EC 3.5.4.1). Catalysed by cytosine/creatinine deaminase: CBP33_09245.
  Cytidine <=> Cytosine. Cytidine + Orthophosphate <=> Cytosine + alpha-D-Ribose 1-phosphate (R02296, EC 2.4.2.2). Catalysed by purine/pyrimidine-nucleoside phosphorylase: CBP33_11845.
  dCTP <=> dUTP. dCTP + H2O <=> dUTP + Ammonia (R02325, EC 3.5.4.13). Catalysed by dCTP deaminase: CBP33_04665.
  dUDP <=> dUMP. ATP + dUMP <=> ADP + dUDP (R02098, EC 2.7.4.9). Catalysed by dTMP kinase: CBP33_11000.
  L-Pipecolate <=> Delta1-Piperideine-2-carboxylate. L-Pipecolate + NAD+ <=> Delta1-Piperideine-2-carboxylate + NADH + H+ (R02201, EC 1.5.1.1). Catalysed by 1-piperideine-2-carboxylate/1-pyrroline-2-carboxylate reductase [NAD(P)H]: CBP33_04675.
  L-Serine <=> Dehydroalanine. L-Serine <=> Dehydroalanine + H2O (R00590, EC 4.3.1.17). Catalysed by L-serine dehydratase: CBP33_06845.
  L-Serine <=> 5,10-Methylenetetrahydromethanopterin. L-Serine + 5,6,7,8-Tetrahydromethanopterin <=> 5,10-Methylenetetrahydromethanopterin + Glycine + H2O (R09099, EC 2.1.2.1). Catalysed by glycine hydroxymethyltransferase: glyA.
  D-Glycerate <=> 2-Hydroxy-3-oxopropanoate. D-Glycerate + NAD+ <=> 2-Hydroxy-3-oxopropanoate + NADH + H+ (R01745, EC 1.1.1.60). Catalysed by 2-hydroxy-3-oxopropionate reductase: CBP33_14115.
  D-Glycerate <=> 2-Hydroxy-3-oxopropanoate. D-Glycerate + NADP+ <=> 2-Hydroxy-3-oxopropanoate + NADPH + H+ (R01747, EC 1.1.1.60). Catalysed by 2-hydroxy-3-oxopropionate reductase: CBP33_14115.
  N-Acetyl-D-glucosamine <=> N-Acetyl-alpha-D-glucosamine 1-phosphate. N-Acetyl-D-glucosamine + ATP <=> N-Acetyl-alpha-D-glucosamine 1-phosphate + ADP (R08968, EC 2.7.1.162, 2.7.1.-). Catalysed by N-acetylmuramate 1-kinase: CBP33_17995.
  Chitobiose <=> N-Acetyl-D-glucosamine. Chitobiose + H2O <=> 2 N-Acetyl-D-glucosamine (R00022, EC 3.2.1.52). Catalysed by beta-N-acetylhexosaminidase: CBP33_13795.
  Uroporphyrinogen I <=> Coproporphyrinogen I. Uroporphyrinogen I <=> Coproporphyrinogen I + 4 CO2 (R04972, EC 4.1.1.37). Catalysed by uroporphyrinogen decarboxylase: CBP33_16430.
  Heme <=> Heme O. Heme + H2O + trans,trans-Farnesyl diphosphate <=> Heme O + Diphosphate (R07411, EC 2.5.1.141). Catalysed by heme o synthase: CBP33_04010.
  Heme O <=> Heme A. Heme O + H2O + 2 Acceptor <=> Heme A + 2 Reduced acceptor (R07412, EC 1.17.99.9). Catalysed by heme a synthase: CBP33_04005.
  L-Proline <=> 1-Pyrroline-2-carboxylate. L-Proline + NAD+ <=> 1-Pyrroline-2-carboxylate + NADH + H+ (R01246, EC 1.5.1.1). Catalysed by 1-piperideine-2-carboxylate/1-pyrroline-2-carboxylate reductase [NAD(P)H]: CBP33_04675.
  L-Proline <=> 1-Pyrroline-2-carboxylate. L-Proline + NADP+ <=> 1-Pyrroline-2-carboxylate + NADPH + H+ (R01249, EC 1.5.1.1). Catalysed by 1-piperideine-2-carboxylate/1-pyrroline-2-carboxylate reductase [NAD(P)H]: CBP33_04675.
  L-Proline <=> Hydroxyproline. L-Proline + 2-Oxoglutarate + Oxygen <=> Hydroxyproline + Succinate + CO2 (R01252, EC 1.14.11.2). Catalysed by prolyl 4-hydroxylase: CBP33_13940.

The pathway described above: Metabolic pathways - Acidovorax carolinensis NA2
KEGG pathway acid01100
